One subsystem of Parabacteroides_sp__ASF519_SEED_model (gregmedlock/bagm), a genome-scale metabolic model of Parabacteroides sp. ASF519: 5 reactions and 5 genes.
The model file names no subsystems; reactions are grouped by the subsystem or pathway that their identifiers have in BiGG, VMH, KEGG or MetaCyc, so a group may be only a fragment of its pathway.

1. 2 Hydroxy 6 oxonona 2 4 diene 1 9 dioate succinylhydrolase, EC 3.7.1.-, 3.7.1.14
   H2O + 2-Hydroxy-6-oxonona-2,4-diene-1,9-dioate => Succinate + H+ + Oxopent-4-enoate  (cytosol_0)
   Genes: fig|1235803.3.peg.5168

2. 2-hydroxy-6-ketononotrienedioate hydrolase, EC 3.7.1.-, 3.7.1.14
   H2O + 2-Hydroxy-6-ketononatrienedioate => H+ + Fumarate + Oxopent-4-enoate  (cytosol_0)
   Genes: fig|1235803.3.peg.5168

3. 4 hydroxy 2 oxopentanoate pyruvate lyase acetaldehyde forming, EC 4.1.3.39
   Pyruvate + Acetaldehyde <=> 4-Hydroxy-2-oxovalerate  (cytosol_0)
   Genes: fig|1235803.3.peg.4488 or fig|1235803.3.peg.4488

4. L phenylalanine ammonia lyase trans cinnamate forming, EC 4.3.1.24, 4.3.1.25, 4.3.1.5
   L-Phenylalanine <=> NH3 + (E)-Cinnamate  (cytosol_0)
   Genes: fig|1235803.3.peg.2896

5. L-Phenylalanine:2-oxoglutarate aminotransferase, EC 2.6.1.1, 2.6.1.5, 2.6.1.57
   2-Oxoglutarate + L-Phenylalanine <=> L-Glutamate + Phenylpyruvate  (cytosol_0)
   Genes: fig|1235803.3.peg.3966 or (fig|1235803.3.peg.4617 and unknown gene)

Genes: fig|1235803.3.peg.5168, fig|1235803.3.peg.4488, fig|1235803.3.peg.2896, fig|1235803.3.peg.3966, fig|1235803.3.peg.4617

Subsystem: Phenylalanine metabolism